Thiamine metabolism in Clostridioides difficile 630
Subsystem of Clostridium difficile 630 (csbl/Jenior_CdifficileGENRE_2021), a genome-scale metabolic model of Clostridioides difficile 630. It holds 7 reactions and 6 genes.
The model file names no subsystems; reactions are grouped by the subsystem or pathway that their identifiers have in BiGG, VMH, KEGG or MetaCyc, so a group may be only a fragment of its pathway.

- ATP + Thiamin → AMP + TPP + H+ in the cytosol. ATP:thiamine diphosphotransferase (EC 2.7.6.2), encoded by 272563_._8_._peg_._2698.
- H2O + Thiamin → H+ + Toxopyrimidine + 4-Methyl-5--2-hydroxyethyl-thiazole in the cytosol. Thiamin hydrolase (EC 3.5.99.2), encoded by 272563_._8_._peg_._1062.
- ATP + Toxopyrimidine → ADP + H+ + 4-Amino-5-phosphomethyl-2-methylpyrimidine in the cytosol. ATP:4-amino-5-hydroxymethyl-2-methylpyrimidine 5-phosphotransferase (EC 2.7.1.49), encoded by 272563_._8_._peg_._1676.
- ATP + H+ + 4-Amino-5-phosphomethyl-2-methylpyrimidine → ADP + 4-Amino-2-methyl-5-diphosphomethylpyrimidine in the cytosol. ATP:4-amino-2-methyl-5-phosphomethylpyrimidine phosphotransferase (EC 2.7.4.7), encoded by 272563_._8_._peg_._1676.
- 4-Methyl-5--2-phosphoethyl-thiazole + 4-Amino-2-methyl-5-diphosphomethylpyrimidine ⇌ PPi + Thiamine phosphate in the cytosol. 2-methyl-4-amino-5-hydroxymethylpyrimidine-diphosphate:4-methyl-5-(2-phosphoethyl)-thiazole 2-methyl-4-aminopyridine-5-methenyltransferase (EC 2.5.1.3), encoded by 272563_._8_._peg_._1678.
- ATP + 4-Methyl-5--2-hydroxyethyl-thiazole → ADP + H+ + 4-Methyl-5--2-phosphoethyl-thiazole in the cytosol. ATP:4-methyl-5-(2-hydroxyethyl)-thiazole 2-phosphotransferase (EC 2.7.1.50), encoded by 272563_._8_._peg_._1677.
- Pyruvate + H+ + Glyceraldehyde3-phosphate → CO2 + 1-deoxy-D-xylulose5-phosphate in the cytosol. 1-Deoxy-D-xylulose-5-phosphate pyruvate-lyase (carboxylating) (EC 2.2.1.7), encoded by 272563_._8_._peg_._1266.